Glycolysis / Gluconeogenesis in an organism or community that the file does not name
Subsystem of 1496.5988.PATRIC.KEGGprot.bhi (csbl/cdifficile_diet_interactions), a genome-scale metabolic model of an organism or community that the file does not name. It holds 28 reactions and 64 genes.
The model file names no subsystems; reactions are grouped by the subsystem or pathway that their identifiers have in BiGG, VMH, KEGG or MetaCyc, so a group may be only a fragment of its pathway.
Gene identifiers with a prefix, such as vil:CFK37_10350, appear to be sequence matches in KEGG and can belong to other species.

reaction | equation | compartment | EC | gene rule | PMID
ATP:alpha-D-glucose 6-phosphotransferase | ALPHA-D-GLUCOSE + ATP <-> 6-O-phosphonato-alpha-D-glucopyranose + ADP + H+ | cytosol | 2.7.1.1, 2.7.1.2 | vil:CFK37_10350 or myl:C3E77_01360 or mfla:GO485_10425 or pnr:AT302_01195 or plw:D5F53_09795 or bce:BC0441 or upv:EJN92_03410 or cdf:CD630_24590 or aqt:FN924_15425 | -
Protein-N(pai)-phosphohistidine:sugar N(pai)-phosphotransferase | Protein N-pros-phosphohistidine + ALPHA-D-GLUCOSE <-> Protein histidine + 6-O-phosphonato-alpha-D-glucopyranose | cytosol | 2.7.1.69 | cdf:CD630_30300 or pdc:CDIF630_03341 or cdf:CD630_31030 or cdf:CD630_25100 or cdf:CD630_26670 or cdc:CD196_2357 or vta:B1055 or cdf:CD630_30270 | -
Protein-N(pai)-phosphohistidine:sugar N(pai)-phosphotransferase | Ursin + Protein N-pros-phosphohistidine <-> Arbutin-6P + Protein histidine | cytosol | 2.7.1.69 | sod:Sant_P0089 or pdc:CDIF630_03341 or cdf:CD630_31030 or cdc:CD196_2357 or cdf:CD630_30270 | -
Arbutin 6-phosphate glucohydrolase | Arbutin-6P + H2O <-> Quinol + beta-D-Glucose 6-phosphate | cytosol | 3.2.1.86 | cdf:CD630_31150 or cdf:CD630_03890 or cdc:CD196_2927 or cdf:CD630_30960 or cdf:CD630_30950 or cdf:CD630_08180 or cdc:CD196_2871 or cdf:CD630_28820 or cdf:CD630_31240 | -
Glucokinase | beta-D-Glucose + ATP <-> beta-D-Glucose 6-phosphate + ADP + H+ | cytosol | 2.7.1.1, 2.7.1.2 | vil:CFK37_10350 or myl:C3E77_01360 or mfla:GO485_10425 or pnr:AT302_01195 or plw:D5F53_09795 or bce:BC0441 or upv:EJN92_03410 or cdf:CD630_24590 or aqt:FN924_15425 | -
Glucose-6-Phosphate Isomerase | D-glucose-6-phosphate <-> beta-D-Glucose 6-phosphate | cytosol | 5.1.3.15, 5.3.1.9 | cdf:CD630_32850 | -
Glucose-6-Phosphate Isomerase | beta-D-Glucose 6-phosphate <-> D-fructose-6-phosphate | cytosol | 5.3.1.9 | cdf:CD630_32850 | -
Salicin 6-phosphate glucohydrolase | Salicin-6P + H2O <-> Saligenin + beta-D-Glucose 6-phosphate | cytosol | 3.2.1.86 | cdf:CD630_31150 or cdf:CD630_03890 or cdc:CD196_2927 or cdf:CD630_30960 or cdf:CD630_30950 or cdf:CD630_08180 or cdc:CD196_2871 or cdf:CD630_28820 or cdf:CD630_31240 | -
Protein-N(pai)-phosphohistidine:sugar N(pai)-phosphotransferase | Salicin + Protein N-pros-phosphohistidine <-> Salicin-6P + Protein histidine | cytosol | 2.7.1.69 | sod:Sant_P0089 or pdc:CDIF630_03341 or cdf:CD630_31030 or cdc:CD196_2357 or cdf:CD630_30270 | -
RXN-6182 | 6-O-phosphonato-alpha-D-glucopyranose <-> 6-O-phosphonato-beta-D-fructofuranose | cytosol | 5.3.1.9 | cdf:CD630_32850 | -
D-fructose 1,6-diphosphatase | 1,6-di-O-phosphonato-beta-D-fructofuranose + H2O <-> Phosphate + 6-O-phosphonato-beta-D-fructofuranose | cytosol | 3.1.3.11 | cdf:CD630_11910 | -
6-phosphofructokinase | ATP + 6-O-phosphonato-beta-D-fructofuranose <-> ADP + H+ + 1,6-di-O-phosphonato-beta-D-fructofuranose | cytosol | 2.7.1.11 | cdf:CD630_31100 or cdf:CD630_33950 or pdc:CDIF630_03359 | -
1,6-Diphosphofructose aldolase | 1,6-di-O-phosphonato-beta-D-fructofuranose <-> Glycerone-phosphate + Glyceraldehyde3-phosphate | cytosol | 4.1.2.13 | cdc:CD196_0388 or cdc:CD196_2932 | -
Triosephosphate Isomerase | Glyceraldehyde3-phosphate <-> Glycerone-phosphate | cytosol | 5.3.1.1 | cdf:CD630_31720 | -
3-phosphoglyceraldehyde dehydrogenase | NAD + Phosphate + Glyceraldehyde3-phosphate <-> NADH + H+ + 1,3-Bisphospho-D-glycerate | cytosol | 1.2.1.12, 1.2.1.59 | cdf:CD630_31740 or pdc:CDIF630_01964 | -
3-PGK | ATP + 3-Phosphoglycerate <-> 1,3-Bisphospho-D-glycerate + ADP | cytosol | 2.7.2.3 | dsd:GD606_04755 or cdf:CD630_31730 | -
D-glyceraldehyde 3-phosphate:NADP+ oxidoreductase | H2O + NADP + Glyceraldehyde3-phosphate <-> NADPH + 2 H+ + 3-Phosphoglycerate | cytosol | 1.2.1.9 | cdf:CD630_05800 | -
Phosphoglucomutase | Glucose-1-phosphate <-> D-glucose-6-phosphate | cytosol | 5.4.2.2, 5.4.2.5 | cdc:CD196_1499 or salx:SALLE_v1c03860 or cdf:CD630_27800 | -
ALCOHOL-DEHYDROG-RXN | Ethanol + NAD <-> NADH + H+ + Acetaldehyde | cytosol | 1.1.1.1, 1.1.1.71 | pfu:PF0075 or pdc:CDIF630_03250 or cdf:CD630_03340 or pdc:CDIF630_03291 or toc:Toce_0214 | -
Aldehyde Dehydrogenase, Putative (Aldh) | H2O + NAD + Acetaldehyde <-> NADH + Acetate + 2 H+ | cytosol | 1.2.1.3, 1.2.1.5 | cdf:CD630_22060 | -
Acetate--Coa Ligase (Adp-Forming) | ATP + CoA + Acetate <-> ADP + Phosphate + Acetyl-CoA | cytosol | 6.2.1.13 | tgg:A3K92_07265 | -
DIHYDLIPACETRANS-RXN | Dihydrolipoamide + Acetyl-CoA <-> CoA + S-Acetyldihydrolipoamide | cytosol | 2.3.1.12 | cdf:CD630_00380 | -
pyruvate synthase | CoA + Pyruvate + 2 Oxidizedferredoxin <-> CO2 + Acetyl-CoA + H+ + 2 Reducedferredoxin | cytosol | 1.2.7.-, 1.2.7.1 | cdf:CD630_01170 or cdf:CD630_26820 or cdf:CD630_21980 or cdf:CD630_01160 or pdc:CDIF630_02431 or pdc:CDIF630_02670 or pdc:CDIF630_02671 or pfu:PF1771 | -
Enzyme N6-(Dihydrolipoyl)Lysine:Nad+ Oxidoreductase; Dihydrolipoyl Dehydrogenase | Dihydrolipoamide-E + NAD <-> Enzyme N6-(lipoyl)lysine + NADH + H+ | cytosol | 1.8.1.4 | cdf:CD630_07230 or cdc:CD196_0040 | -
Itp:Oxaloacetate Carboxy-Lyase (Adding Itp; Phosphoenolpyruvate-Forming) | Oxaloacetate + ITP -> CO2 + Phosphoenolpyruvate + IDP | cytosol | 4.1.1.32 | tbm:BK010_04020 | -
Gtp:Oxaloacetate Carboxy-Lyase (Adding Gtp;Phosphoenolpyruvate-Forming) | Oxaloacetate + GTP <-> CO2 + GDP + Phosphoenolpyruvate | cytosol | 4.1.1.32 | tbm:BK010_04020 | -
14-3-2-protein | 2-Phospho-D-glycerate <-> H2O + Phosphoenolpyruvate | cytosol | 4.2.1.11 | cdf:CD630_31700 | -
Aldose 1-epimerase | D-Glucose <-> beta-D-Glucose | cytosol | 5.1.3.3 | synp:Syn7502_02178 | -

Genes: vil:CFK37_10350, myl:C3E77_01360, mfla:GO485_10425, pnr:AT302_01195, plw:D5F53_09795, bce:BC0441, upv:EJN92_03410, cdf:CD630_24590, aqt:FN924_15425, sod:Sant_P0089, pdc:CDIF630_03341, cdf:CD630_31030, cdc:CD196_2357, cdf:CD630_30270, cdc:CD196_1499, salx:SALLE_v1c03860, cdf:CD630_27800, cdf:CD630_30300, cdf:CD630_25100, cdf:CD630_26670, vta:B1055, cdf:CD630_32850, cdf:CD630_31150, cdf:CD630_03890, cdc:CD196_2927, cdf:CD630_30960, cdf:CD630_30950, cdf:CD630_08180, cdc:CD196_2871, cdf:CD630_28820, cdf:CD630_31240, pfu:PF0075, pdc:CDIF630_03250, cdf:CD630_03340, pdc:CDIF630_03291, toc:Toce_0214, cdf:CD630_00380, cdf:CD630_01170, cdf:CD630_26820, cdf:CD630_21980, cdf:CD630_01160, pdc:CDIF630_02431, pdc:CDIF630_02670, pdc:CDIF630_02671, pfu:PF1771, cdf:CD630_07230, cdc:CD196_0040, cdf:CD630_31720, tgg:A3K92_07265, dsd:GD606_04755, cdf:CD630_31730, cdf:CD630_11910, cdf:CD630_31740, pdc:CDIF630_01964, cdf:CD630_31100, cdf:CD630_33950, pdc:CDIF630_03359, cdc:CD196_0388, cdc:CD196_2932, tbm:BK010_04020, cdf:CD630_05800, synp:Syn7502_02178, cdf:CD630_22060, cdf:CD630_31700